One subsystem of EMBL GEMs Bifidobacterium adolescentis ATCC 15703, a genome-scale metabolic model of Bifidobacterium adolescentis ATCC 15703: 11 reactions and 1 gene.
The model file names no subsystems; reactions are grouped by the subsystem or pathway that their identifiers have in BiGG, VMH, KEGG or MetaCyc, so a group may be only a fragment of its pathway.

reaction | equation | compartment | EC | gene rule | PMID
Murein D,D-endopeptidase (murein4px4px4p) (periplasm) | H2O + Three disacharide linked murein units (tetrapeptide crosslinked tetrapeptide (A2pm->D-ala) & tetrapeptide corsslinked tetrapeptide (A2pm->D-ala)) (middle of chain) -> Three disacharide linked murein units (tetrapeptide crosslinked tetrapeptide (A2pm->D-ala), one uncrosslinked tetrapaptide) (middle of chain) | periplasm | - | WP_011742874.1 | -
Murein lytic transglycosylase (murein4px4p4p) (periplasm) | Three disacharide linked murein units (tetrapeptide crosslinked tetrapeptide (A2pm->D-ala), one uncrosslinked tetrapaptide) (middle of chain) -> N-Acetyl-D-glucosamine(anhydrous)N-Acetylmuramyl-tetrapeptide + Two disacharide linked murein units, tetrapeptide corsslinked tetrapeptide (A2pm->D-ala) (middle of chain) | periplasm | - | - | -
N-Acetyl-D-glucosamine(anhydrous)N-Acetylmuramyl-tetrapeptide amidase (periplasm) | N-Acetyl-D-glucosamine(anhydrous)N-Acetylmuramyl-tetrapeptide + H2O -> L-alanine-D-glutamate-meso-2,6-diaminoheptanedioate-D-alanine + N-Acetyl-D-glucosamine(anhydrous)N-Acetylmuramic acid | periplasm | - | - | -
N-Acetyl-D-glucosamine(anhydrous)N-Acetylmuramyl-tetrapeptide L,D-carboxypeptidase (periplasmic) | N-Acetyl-D-glucosamine(anhydrous)N-Acetylmuramyl-tetrapeptide + H2O -> D-Alanine + N-Acetyl-D-glucosamine(anhydrous)N-Acetylmuramyl-tripeptide | periplasm | - | - | -
N-Acetyl-D-glucosamine(anhydrous)N-Acetylmuramyl-tripeptide amidase (periplasm) | N-Acetyl-D-glucosamine(anhydrous)N-Acetylmuramyl-tripeptide + H2O -> L-alanine-D-glutamate-meso-2,6-diaminoheptanedioate + N-Acetyl-D-glucosamine(anhydrous)N-Acetylmuramic acid | periplasm | - | - | -
Tripeptide (LalaDgluMdap) transport via ABC system (periplasm) | ATP [cytosol] + H2O [cytosol] + L-alanine-D-glutamate-meso-2,6-diaminoheptanedioate [periplasm] -> L-alanine-D-glutamate-meso-2,6-diaminoheptanedioate [cytosol] + ADP [cytosol] + H+ [cytosol] + Phosphate [cytosol] | several | - | - | -
UDP-N-acetylmuramate:L-alanyl-gamma-D-glutamyl-meso-diaminopimelate ligase | L-alanine-D-glutamate-meso-2,6-diaminoheptanedioate + ATP + UDP-N-acetylmuramate -> ADP + H+ + Phosphate + UDP-N-acetylmuramoyl-L-alanyl-D-gamma-glutamyl-meso-2,6-diaminopimelate | cytosol | - | - | -
Murein D,D-endopeptidase (murein4px4p) (periplasm) | H2O + Two disacharide linked murein units, tetrapeptide corsslinked tetrapeptide (A2pm->D-ala) (middle of chain) -> Two linked disacharide tetrapeptide murein units (uncrosslinked, middle of chain) | periplasm | - | WP_011742874.1 | -
Murein lytic transglycosylase (murein4p4p) (periplasm) | Two linked disacharide tetrapeptide murein units (uncrosslinked, middle of chain) -> 2 N-Acetyl-D-glucosamine(anhydrous)N-Acetylmuramyl-tetrapeptide | periplasm | - | - | -
Murein L,D-endopeptidase (murein5px3p) (periplasm) | H2O + Two disacharide linked murein units, pentapeptide corsslinked tripeptide (A2pm->A2pm) (middle of chain) -> Two linked disacharide pentapeptide and tripeptide murein units (uncrosslinked, middle of chain) | periplasm | - | - | -
Murein lytic transglycosylase (murein4p3p) (periplasm) | Two linked disacharide tetrapeptide and tripeptide murein units (uncrosslinked, middle of chain) -> N-Acetyl-D-glucosamine(anhydrous)N-Acetylmuramyl-tripeptide + N-Acetyl-D-glucosamine(anhydrous)N-Acetylmuramyl-tetrapeptide | periplasm | - | - | -

Subsystem: Murein Recycling